Metabolic pathways - Streptococcus pneumoniae ST556 (serotype 19F) (part 1 of 4)
KEGG pathway snd01100
Organism: Streptococcus pneumoniae ST556 (serotype 19F) (Prokaryotes > Bacteria > Bacilli > Streptococcus)
Derived from the reference map by orthology, which does not show that the pathway is active here.
Class: Pathway map

Fatty acid biosynthesis, elongation (module M00083, complete in this genome)
Step 1: Acetyl-[acyl-carrier protein] + Malonyl-[acyl-carrier protein] <=> Acetoacetyl-[acp]. Acetyl-[acyl-carrier protein] + Malonyl-[acyl-carrier protein] <=> Acetoacetyl-[acp] + CO2 + Acyl-carrier protein (R04355, EC 2.3.1.179). Catalysed by 3-oxoacyl-[acyl-carrier-protein] synthase II: MYY_0492.
Step 2: Acetoacetyl-[acp] <=> (3R)-3-Hydroxybutanoyl-[acyl-carrier protein]. (3R)-3-Hydroxybutanoyl-[acyl-carrier protein] + NADP+ <=> Acetoacetyl-[acp] + NADPH + H+ (R04533, EC 1.1.1.100). Catalysed by 3-oxoacyl-[acyl-carrier protein] reductase: MYY_0491, fabG (MYY_1398).
Step 3: (3R)-3-Hydroxybutanoyl-[acyl-carrier protein] <=> But-2-enoyl-[acyl-carrier protein]. (3R)-3-Hydroxybutanoyl-[acyl-carrier protein] <=> But-2-enoyl-[acyl-carrier protein] + H2O (R04428, EC 4.2.1.59). Catalysed by 3-hydroxyacyl-[acyl-carrier-protein] dehydratase: MYY_0494.
Step 4: But-2-enoyl-[acyl-carrier protein] <=> Butyryl-[acp]. Butyryl-[acp] + NAD+ <=> But-2-enoyl-[acyl-carrier protein] + NADH + H+ (R04429, EC 1.3.1.9). Catalysed by enoyl-[acyl-carrier protein] reductase II: MYY_0489.
Step 5: Butyryl-[acp] + Malonyl-[acyl-carrier protein] <=> 3-Oxohexanoyl-[acp]. Butyryl-[acp] + Malonyl-[acyl-carrier protein] <=> 3-Oxohexanoyl-[acp] + CO2 + Acyl-carrier protein (R04952, EC 2.3.1.179). Catalysed by 3-oxoacyl-[acyl-carrier-protein] synthase II: MYY_0492.
Step 6: 3-Oxohexanoyl-[acp] <=> (3R)-3-Hydroxyhexanoyl-[acyl-carrier protein]. (3R)-3-Hydroxyhexanoyl-[acyl-carrier protein] + NADP+ <=> 3-Oxohexanoyl-[acp] + NADPH + H+ (R04953, EC 1.1.1.100). Catalysed by 3-oxoacyl-[acyl-carrier protein] reductase: MYY_0491, fabG.
Step 7: (3R)-3-Hydroxyhexanoyl-[acyl-carrier protein] <=> trans-Hex-2-enoyl-[acp]. (3R)-3-Hydroxyhexanoyl-[acyl-carrier protein] <=> trans-Hex-2-enoyl-[acp] + H2O (R04954, EC 4.2.1.59). Catalysed by 3-hydroxyacyl-[acyl-carrier-protein] dehydratase: MYY_0494.
Step 8: trans-Hex-2-enoyl-[acp] <=> Hexanoyl-[acp]. Hexanoyl-[acp] + NAD+ <=> trans-Hex-2-enoyl-[acp] + NADH + H+ (R04955, EC 1.3.1.9). Catalysed by enoyl-[acyl-carrier protein] reductase II: MYY_0489.
Step 9: Hexanoyl-[acp] + Malonyl-[acyl-carrier protein] <=> 3-Oxooctanoyl-[acp]. Hexanoyl-[acp] + Malonyl-[acyl-carrier protein] <=> 3-Oxooctanoyl-[acp] + CO2 + Acyl-carrier protein (R04957, EC 2.3.1.179). Catalysed by 3-oxoacyl-[acyl-carrier-protein] synthase II: MYY_0492.
Step 10: 3-Oxooctanoyl-[acp] <=> (3R)-3-Hydroxyoctanoyl-[acyl-carrier protein]. (3R)-3-Hydroxyoctanoyl-[acyl-carrier protein] + NADP+ <=> 3-Oxooctanoyl-[acp] + NADPH + H+ (R04536, EC 1.1.1.100). Catalysed by 3-oxoacyl-[acyl-carrier protein] reductase: MYY_0491, fabG.
Step 11: (3R)-3-Hydroxyoctanoyl-[acyl-carrier protein] <=> trans-Oct-2-enoyl-[acp]. (3R)-3-Hydroxyoctanoyl-[acyl-carrier protein] <=> trans-Oct-2-enoyl-[acp] + H2O (R04537, EC 4.2.1.59). Catalysed by 3-hydroxyacyl-[acyl-carrier-protein] dehydratase: MYY_0494.
Step 12: trans-Oct-2-enoyl-[acp] <=> Octanoyl-[acp]. Octanoyl-[acp] + NAD+ <=> trans-Oct-2-enoyl-[acp] + NADH + H+ (R04958, EC 1.3.1.9). Catalysed by enoyl-[acyl-carrier protein] reductase II: MYY_0489.
Step 13: Octanoyl-[acp] + Malonyl-[acyl-carrier protein] <=> 3-Oxodecanoyl-[acp]. Octanoyl-[acp] + Malonyl-[acyl-carrier protein] <=> 3-Oxodecanoyl-[acp] + CO2 + Acyl-carrier protein (R04960, EC 2.3.1.179). Catalysed by 3-oxoacyl-[acyl-carrier-protein] synthase II: MYY_0492.
Step 14: 3-Oxodecanoyl-[acp] <=> (3R)-3-Hydroxydecanoyl-[acyl-carrier protein]. (3R)-3-Hydroxydecanoyl-[acyl-carrier protein] + NADP+ <=> 3-Oxodecanoyl-[acp] + NADPH (R04534, EC 1.1.1.100). Catalysed by 3-oxoacyl-[acyl-carrier protein] reductase: MYY_0491, fabG.
Step 15: (3R)-3-Hydroxydecanoyl-[acyl-carrier protein] <=> trans-Dec-2-enoyl-[acp]. (3R)-3-Hydroxydecanoyl-[acyl-carrier protein] <=> trans-Dec-2-enoyl-[acp] + H2O (R04535, EC 4.2.1.59). Catalysed by 3-hydroxyacyl-[acyl-carrier-protein] dehydratase: MYY_0494.
Step 16: trans-Dec-2-enoyl-[acp] <=> Decanoyl-[acp]. Decanoyl-[acp] + NAD+ <=> trans-Dec-2-enoyl-[acp] + NADH + H+ (R04961, EC 1.3.1.9). Catalysed by enoyl-[acyl-carrier protein] reductase II: MYY_0489.
Step 17: Decanoyl-[acp] + Malonyl-[acyl-carrier protein] <=> 3-Oxododecanoyl-[acp]. Decanoyl-[acp] + Malonyl-[acyl-carrier protein] <=> 3-Oxododecanoyl-[acp] + CO2 + Acyl-carrier protein (R04963, EC 2.3.1.179). Catalysed by 3-oxoacyl-[acyl-carrier-protein] synthase II: MYY_0492.
Step 18: 3-Oxododecanoyl-[acp] <=> (3R)-3-Hydroxydodecanoyl-[acyl-carrier protein]. (3R)-3-Hydroxydodecanoyl-[acyl-carrier protein] + NADP+ <=> 3-Oxododecanoyl-[acp] + NADPH + H+ (R04964, EC 1.1.1.100). Catalysed by 3-oxoacyl-[acyl-carrier protein] reductase: MYY_0491, fabG.
Step 19: (3R)-3-Hydroxydodecanoyl-[acyl-carrier protein] <=> trans-Dodec-2-enoyl-[acp]. (3R)-3-Hydroxydodecanoyl-[acyl-carrier protein] <=> trans-Dodec-2-enoyl-[acp] + H2O (R04965, EC 4.2.1.59). Catalysed by 3-hydroxyacyl-[acyl-carrier-protein] dehydratase: MYY_0494.
Step 20: trans-Dodec-2-enoyl-[acp] <=> Dodecanoyl-[acyl-carrier protein]. Dodecanoyl-[acyl-carrier protein] + NAD+ <=> trans-Dodec-2-enoyl-[acp] + NADH + H+ (R04724, EC 1.3.1.9). Catalysed by enoyl-[acyl-carrier protein] reductase II: MYY_0489.
Step 21: Dodecanoyl-[acyl-carrier protein] + Malonyl-[acyl-carrier protein] <=> 3-Oxotetradecanoyl-[acp]. Dodecanoyl-[acyl-carrier protein] + Malonyl-[acyl-carrier protein] <=> 3-Oxotetradecanoyl-[acp] + CO2 + Acyl-carrier protein (R04726, EC 2.3.1.179). Catalysed by 3-oxoacyl-[acyl-carrier-protein] synthase II: MYY_0492.
Step 22: 3-Oxotetradecanoyl-[acp] <=> (3R)-3-Hydroxytetradecanoyl-[acyl-carrier protein]. (3R)-3-Hydroxytetradecanoyl-[acyl-carrier protein] + NADP+ <=> 3-Oxotetradecanoyl-[acp] + NADPH + H+ (R04566, EC 1.1.1.100). Catalysed by 3-oxoacyl-[acyl-carrier protein] reductase: MYY_0491, fabG.
Step 23: (3R)-3-Hydroxytetradecanoyl-[acyl-carrier protein] <=> trans-Tetradec-2-enoyl-[acp]. (3R)-3-Hydroxytetradecanoyl-[acyl-carrier protein] <=> trans-Tetradec-2-enoyl-[acp] + H2O (R04568, EC 4.2.1.59). Catalysed by 3-hydroxyacyl-[acyl-carrier-protein] dehydratase: MYY_0494.
Step 24: trans-Tetradec-2-enoyl-[acp] <=> Tetradecanoyl-[acp]. Tetradecanoyl-[acp] + NAD+ <=> trans-Tetradec-2-enoyl-[acp] + NADH + H+ (R04966, EC 1.3.1.9). Catalysed by enoyl-[acyl-carrier protein] reductase II: MYY_0489.
Step 25: Tetradecanoyl-[acp] + Malonyl-[acyl-carrier protein] <=> 3-Oxohexadecanoyl-[acp]. Tetradecanoyl-[acp] + Malonyl-[acyl-carrier protein] <=> 3-Oxohexadecanoyl-[acp] + CO2 + Acyl-carrier protein (R04968, EC 2.3.1.179). Catalysed by 3-oxoacyl-[acyl-carrier-protein] synthase II: MYY_0492.
Step 26: 3-Oxohexadecanoyl-[acp] <=> (3R)-3-Hydroxypalmitoyl-[acyl-carrier protein]. (3R)-3-Hydroxypalmitoyl-[acyl-carrier protein] + NADP+ <=> 3-Oxohexadecanoyl-[acp] + NADPH + H+ (R04543, EC 1.1.1.100). Catalysed by 3-oxoacyl-[acyl-carrier protein] reductase: MYY_0491, fabG.
Step 27: (3R)-3-Hydroxypalmitoyl-[acyl-carrier protein] <=> trans-Hexadec-2-enoyl-[acp]. (3R)-3-Hydroxypalmitoyl-[acyl-carrier protein] <=> trans-Hexadec-2-enoyl-[acp] + H2O (R04544, EC 4.2.1.59). Catalysed by 3-hydroxyacyl-[acyl-carrier-protein] dehydratase: MYY_0494.
Step 28: trans-Hexadec-2-enoyl-[acp] <=> Hexadecanoyl-[acp]. Hexadecanoyl-[acp] + NAD+ <=> trans-Hexadec-2-enoyl-[acp] + NADH + H+ (R04969, EC 1.3.1.9). Catalysed by enoyl-[acyl-carrier protein] reductase II: MYY_0489.

Valine/isoleucine biosynthesis, pyruvate => valine / 2-oxobutanoate => isoleucine (module M00019, complete in this genome)
Step 1: Pyruvate <=> (S)-2-Acetolactate. (S)-2-Acetolactate + CO2 <=> 2 Pyruvate (R00226, EC 2.2.1.6). Catalysed by acetolactate synthase I/II/III large subunit: MYY_0514; acetolactate synthase I/III small subunit: MYY_0515.
Step 2: (S)-2-Acetolactate <=> 3-Hydroxy-3-methyl-2-oxobutanoic acid (R05071, EC 1.1.1.86). Catalysed by ketol-acid reductoisomerase: MYY_0516.
Step 3: 3-Hydroxy-3-methyl-2-oxobutanoic acid => (R)-2,3-Dihydroxy-3-methylbutanoate. (R)-2,3-Dihydroxy-3-methylbutanoate + NADP+ <=> 3-Hydroxy-3-methyl-2-oxobutanoic acid + NADPH + H+ (R04440, EC 1.1.1.86). Catalysed by ketol-acid reductoisomerase: MYY_0516.
- Alternative to steps 2-3: (S)-2-Acetolactate => (R)-2,3-Dihydroxy-3-methylbutanoate. (R)-2,3-Dihydroxy-3-methylbutanoate + NADP+ <=> (S)-2-Acetolactate + NADPH + H+ (R04439, EC 1.1.1.86). Catalysed by ketol-acid reductoisomerase: MYY_0516.
Step 4: (R)-2,3-Dihydroxy-3-methylbutanoate <=> 3-Methyl-2-oxobutanoic acid. (R)-2,3-Dihydroxy-3-methylbutanoate <=> 3-Methyl-2-oxobutanoic acid + H2O (R04441, EC 4.2.1.9). Catalysed by dihydroxy-acid dehydratase: MYY_2047.
Step 5: 3-Methyl-2-oxobutanoic acid <=> L-Valine. L-Valine + 2-Oxoglutarate <=> 3-Methyl-2-oxobutanoic acid + L-Glutamate (R01214, EC 2.6.1.42). Catalysed by branched-chain amino acid aminotransferase: MYY_1343.
Step 6: New starting compound: 2-Oxobutanoate <=> (S)-2-Aceto-2-hydroxybutanoate. Pyruvate + 2-Oxobutanoate <=> (S)-2-Aceto-2-hydroxybutanoate + CO2 (R08648, EC 2.2.1.6). Catalysed by acetolactate synthase I/II/III large subunit: MYY_0514; acetolactate synthase I/III small subunit: MYY_0515.
Step 7: (S)-2-Aceto-2-hydroxybutanoate <=> (R)-3-Hydroxy-3-methyl-2-oxopentanoate (R05069, EC 1.1.1.86). Catalysed by ketol-acid reductoisomerase: MYY_0516.
Step 8: (R)-3-Hydroxy-3-methyl-2-oxopentanoate => (R)-2,3-Dihydroxy-3-methylpentanoate. (R)-2,3-Dihydroxy-3-methylpentanoate + NADP+ <=> (R)-3-Hydroxy-3-methyl-2-oxopentanoate + NADPH + H+ (R05068, EC 1.1.1.86). Catalysed by ketol-acid reductoisomerase: MYY_0516.
Step 9: (R)-2,3-Dihydroxy-3-methylpentanoate <=> (S)-3-Methyl-2-oxopentanoic acid. (R)-2,3-Dihydroxy-3-methylpentanoate <=> (S)-3-Methyl-2-oxopentanoic acid + H2O (R05070, EC 4.2.1.9). Catalysed by dihydroxy-acid dehydratase: MYY_2047.
Step 10: (S)-3-Methyl-2-oxopentanoic acid <=> L-Isoleucine. L-Isoleucine + 2-Oxoglutarate <=> (S)-3-Methyl-2-oxopentanoic acid + L-Glutamate (R02199, EC 2.6.1.42). Catalysed by branched-chain amino acid aminotransferase: MYY_1343.

De novo purine biosynthesis, PRPP + glutamine => IMP (module M00048, complete in this genome)
Step 1: 5-Phospho-alpha-D-ribose 1-diphosphate + L-Glutamine <=> 5-Phosphoribosylamine. 5-Phosphoribosylamine + Diphosphate + L-Glutamate <=> L-Glutamine + 5-Phospho-alpha-D-ribose 1-diphosphate + H2O (R01072, EC 2.4.2.14). Catalysed by amidophosphoribosyltransferase: MYY_0121.
Step 2: 5-Phosphoribosylamine <=> 5'-Phosphoribosylglycinamide. ATP + 5-Phosphoribosylamine + Glycine <=> ADP + Orthophosphate + 5'-Phosphoribosylglycinamide (R04144, EC 6.3.4.13). Catalysed by phosphoribosylamine---glycine ligase: MYY_0126.
Step 3: 5'-Phosphoribosylglycinamide <=> 5'-Phosphoribosyl-N-formylglycinamide. 10-Formyltetrahydrofolate + 5'-Phosphoribosylglycinamide <=> Tetrahydrofolate + 5'-Phosphoribosyl-N-formylglycinamide (R04325, EC 2.1.2.2). Catalysed by phosphoribosylglycinamide formyltransferase 1: MYY_0123.
Step 4: 5'-Phosphoribosyl-N-formylglycinamide <=> 2-(Formamido)-N1-(5'-phosphoribosyl)acetamidine. ATP + 5'-Phosphoribosyl-N-formylglycinamide + L-Glutamine + H2O <=> ADP + Orthophosphate + 2-(Formamido)-N1-(5'-phosphoribosyl)acetamidine + L-Glutamate (R04463, EC 6.3.5.3). Catalysed by phosphoribosylformylglycinamidine synthase: MYY_0120.
Step 5: 2-(Formamido)-N1-(5'-phosphoribosyl)acetamidine <=> Aminoimidazole ribotide. ATP + 2-(Formamido)-N1-(5'-phosphoribosyl)acetamidine <=> ADP + Orthophosphate + Aminoimidazole ribotide (R04208, EC 6.3.3.1). Catalysed by phosphoribosylformylglycinamidine cyclo-ligase: MYY_0122.
Step 6: Aminoimidazole ribotide <=> 5-Carboxyamino-1-(5-phospho-D-ribosyl)imidazole. ATP + Aminoimidazole ribotide + HCO3- <=> ADP + Orthophosphate + 5-Carboxyamino-1-(5-phospho-D-ribosyl)imidazole (R07404, EC 6.3.4.18). Catalysed by 5-(carboxyamino)imidazole ribonucleotide synthase: MYY_0129.
Step 7: 5-Carboxyamino-1-(5-phospho-D-ribosyl)imidazole <=> 1-(5-Phospho-D-ribosyl)-5-amino-4-imidazolecarboxylate (R07405, EC 5.4.99.18). Catalysed by 5-(carboxyamino)imidazole ribonucleotide mutase: MYY_0128.
Step 8: 1-(5-Phospho-D-ribosyl)-5-amino-4-imidazolecarboxylate <=> 1-(5'-Phosphoribosyl)-5-amino-4-(N-succinocarboxamide)-imidazole. ATP + 1-(5-Phospho-D-ribosyl)-5-amino-4-imidazolecarboxylate + L-Aspartate <=> ADP + Orthophosphate + 1-(5'-Phosphoribosyl)-5-amino-4-(N-succinocarboxamide)-imidazole (R04591, EC 6.3.2.6). Catalysed by phosphoribosylaminoimidazole-succinocarboxamide synthase: MYY_0118.
Step 9: 1-(5'-Phosphoribosyl)-5-amino-4-(N-succinocarboxamide)-imidazole <=> 1-(5'-Phosphoribosyl)-5-amino-4-imidazolecarboxamide. 1-(5'-Phosphoribosyl)-5-amino-4-(N-succinocarboxamide)-imidazole <=> Fumarate + 1-(5'-Phosphoribosyl)-5-amino-4-imidazolecarboxamide (R04559, EC 4.3.2.2). Catalysed by adenylosuccinate lyase: MYY_0131.
Step 10: 1-(5'-Phosphoribosyl)-5-amino-4-imidazolecarboxamide <=> 1-(5'-Phosphoribosyl)-5-formamido-4-imidazolecarboxamide. 10-Formyltetrahydrofolate + 1-(5'-Phosphoribosyl)-5-amino-4-imidazolecarboxamide <=> Tetrahydrofolate + 1-(5'-Phosphoribosyl)-5-formamido-4-imidazolecarboxamide (R04560, EC 2.1.2.3). Catalysed by phosphoribosylaminoimidazolecarboxamide formyltransferase / IMP cyclohydrolase: MYY_0125.
Step 11: 1-(5'-Phosphoribosyl)-5-formamido-4-imidazolecarboxamide <=> IMP. IMP + H2O <=> 1-(5'-Phosphoribosyl)-5-formamido-4-imidazolecarboxamide (R01127, EC 3.5.4.10). Catalysed by phosphoribosylaminoimidazolecarboxamide formyltransferase / IMP cyclohydrolase: MYY_0125.

Glycolysis (Embden-Meyerhof pathway), glucose => pyruvate (module M00001, complete in this genome)
Step 1: alpha-D-Glucose <=> alpha-D-Glucose 6-phosphate. ATP + alpha-D-Glucose <=> ADP + alpha-D-Glucose 6-phosphate (R01786, EC 2.7.1.2). Catalysed by glucokinase: MYY_0713.
Step 2: alpha-D-Glucose 6-phosphate <=> D-Fructose 6-phosphate (R13199, EC 5.3.1.9). Catalysed by glucose-6-phosphate isomerase: pgi (MYY_1989).
Step 3: D-Fructose 6-phosphate <=> D-Fructose 1,6-bisphosphate. ATP + D-Fructose 6-phosphate <=> ADP + D-Fructose 1,6-bisphosphate (R00756, EC 2.7.1.11). Catalysed by 6-phosphofructokinase 1: MYY_1301.
Step 4: D-Fructose 1,6-bisphosphate <=> Glycerone phosphate + D-Glyceraldehyde 3-phosphate (R01068, EC 4.1.2.13). Catalysed by fructose-bisphosphate aldolase, class II: MYY_0655.
Step 5: Glycerone phosphate <=> D-Glyceraldehyde 3-phosphate. D-Glyceraldehyde 3-phosphate <=> Glycerone phosphate (R01015, EC 5.3.1.1). Catalysed by triosephosphate isomerase (TIM): MYY_1507.
Step 6: D-Glyceraldehyde 3-phosphate <=> 3-Phospho-D-glyceroyl phosphate. D-Glyceraldehyde 3-phosphate + Orthophosphate + NAD+ <=> 3-Phospho-D-glyceroyl phosphate + NADH + H+ (R01061, EC 1.2.1.12). Catalysed by glyceraldehyde 3-phosphate dehydrogenase (phosphorylating): MYY_1934.
Step 7: 3-Phospho-D-glyceroyl phosphate <=> 3-Phospho-D-glycerate. ATP + 3-Phospho-D-glycerate <=> ADP + 3-Phospho-D-glyceroyl phosphate (R01512, EC 2.7.2.3). Catalysed by phosphoglycerate kinase: MYY_0565.
Step 8: 3-Phospho-D-glycerate <=> 2-Phospho-D-glycerate. 2-Phospho-D-glycerate <=> 3-Phospho-D-glycerate (R01518, EC 5.4.2.11). Catalysed by 2,3-bisphosphoglycerate-dependent phosphoglycerate mutase: MYY_1580.
Step 9: 2-Phospho-D-glycerate <=> Phosphoenolpyruvate. 2-Phospho-D-glycerate <=> Phosphoenolpyruvate + H2O (R00658, EC 4.2.1.11). Catalysed by enolase 1/2/3: MYY_1175.
Step 10: Phosphoenolpyruvate <=> Pyruvate. ATP + Pyruvate <=> ADP + Phosphoenolpyruvate (R00200, EC 2.7.1.40). Catalysed by pyruvate kinase: MYY_1300.

Riboflavin biosynthesis, plants and bacteria, GTP => riboflavin/FMN/FAD (module M00125, complete in this genome)
Step 1: GTP <=> 2,5-Diamino-6-(5-phospho-D-ribosylamino)pyrimidin-4(3H)-one. GTP + 4 H2O <=> Formate + 2,5-Diamino-6-(5-phospho-D-ribosylamino)pyrimidin-4(3H)-one + 2 Orthophosphate (R00425, EC 3.5.4.25). Catalysed by 3,4-dihydroxy 2-butanone 4-phosphate synthase / GTP cyclohydrolase II: MYY_0249.
Step 2: 2,5-Diamino-6-(5-phospho-D-ribosylamino)pyrimidin-4(3H)-one <=> 5-Amino-6-(5'-phosphoribosylamino)uracil. 2,5-Diamino-6-(5-phospho-D-ribosylamino)pyrimidin-4(3H)-one + H2O <=> 5-Amino-6-(5'-phosphoribosylamino)uracil + Ammonia (R03459, EC 3.5.4.26). Catalysed by diaminohydroxyphosphoribosylaminopyrimidine deaminase / 5-amino-6-(5-phosphoribosylamino)uracil reductase: MYY_0251.
Step 3: 5-Amino-6-(5'-phosphoribosylamino)uracil <=> 5-Amino-6-(5'-phospho-D-ribitylamino)uracil. 5-Amino-6-(5'-phospho-D-ribitylamino)uracil + NADP+ <=> 5-Amino-6-(5'-phosphoribosylamino)uracil + NADPH + H+ (R03458, EC 1.1.1.193). Catalysed by diaminohydroxyphosphoribosylaminopyrimidine deaminase / 5-amino-6-(5-phosphoribosylamino)uracil reductase: MYY_0251.
Step 4: 5-Amino-6-(5'-phospho-D-ribitylamino)uracil <=> 5-Amino-6-(1-D-ribitylamino)uracil. 5-Amino-6-(5'-phospho-D-ribitylamino)uracil + H2O <=> 5-Amino-6-(1-D-ribitylamino)uracil + Orthophosphate (R07280, EC 3.1.3.104). Catalysed by 5-amino-6-(5-phospho-D-ribitylamino)uracil phosphatase: MYY_0365.
Step 5: New starting compound: D-Ribulose 5-phosphate <=> L-3,4-Dihydroxybutan-2-one 4-phosphate. D-Ribulose 5-phosphate <=> L-3,4-Dihydroxybutan-2-one 4-phosphate + Formate (R07281, EC 4.1.99.12). Catalysed by 3,4-dihydroxy 2-butanone 4-phosphate synthase / GTP cyclohydrolase II: MYY_0249.
Step 6: 5-Amino-6-(1-D-ribitylamino)uracil + L-3,4-Dihydroxybutan-2-one 4-phosphate <=> 6,7-Dimethyl-8-(D-ribityl)lumazine. 5-Amino-6-(1-D-ribitylamino)uracil + L-3,4-Dihydroxybutan-2-one 4-phosphate <=> 6,7-Dimethyl-8-(D-ribityl)lumazine + 2 H2O + Orthophosphate (R04457, EC 2.5.1.78). Catalysed by 6,7-dimethyl-8-ribityllumazine synthase: ribH (MYY_0248).
Step 7: 6,7-Dimethyl-8-(D-ribityl)lumazine <=> Riboflavin. 2 6,7-Dimethyl-8-(D-ribityl)lumazine <=> Riboflavin + 5-Amino-6-(1-D-ribitylamino)uracil (R00066, EC 2.5.1.9). Catalysed by riboflavin synthase: MYY_0250.
Step 8: Riboflavin <=> FMN. ATP + Riboflavin <=> ADP + FMN (R00549, EC 2.7.1.26). Catalysed by riboflavin kinase / FMN adenylyltransferase: MYY_1158.
Step 9: FMN <=> FAD. ATP + FMN <=> Diphosphate + FAD (R00161, EC 2.7.7.2). Catalysed by riboflavin kinase / FMN adenylyltransferase: MYY_1158.

Methionine biosynthesis, aspartate => homoserine => methionine (module M00017, complete in this genome)
Step 1: L-Aspartate <=> 4-Phospho-L-aspartate. ATP + L-Aspartate <=> ADP + 4-Phospho-L-aspartate (R00480, EC 2.7.2.4). Catalysed by aspartate kinase: MYY_0484.
Step 2: 4-Phospho-L-aspartate <=> L-Aspartate 4-semialdehyde. L-Aspartate 4-semialdehyde + Orthophosphate + NADP+ <=> 4-Phospho-L-aspartate + NADPH + H+ (R02291, EC 1.2.1.11). Catalysed by aspartate-semialdehyde dehydrogenase: MYY_1074.
Step 3: L-Aspartate 4-semialdehyde <=> L-Homoserine. L-Homoserine + NAD+ <=> L-Aspartate 4-semialdehyde + NADH + H+ (R01773, EC 1.1.1.3). Catalysed by homoserine dehydrogenase: MYY_0927. Alternatively: L-Homoserine + NADP+ <=> L-Aspartate 4-semialdehyde + NADPH + H+ (R01775, EC 1.1.1.3). Catalysed by homoserine dehydrogenase: MYY_0927.
Step 4: L-Homoserine <=> O-Succinyl-L-homoserine. Succinyl-CoA + L-Homoserine <=> CoA + O-Succinyl-L-homoserine (R01777, EC 2.3.1.46). Catalysed by homoserine O-succinyltransferase/O-acetyltransferase: MYY_1509.
Step 5: O-Succinyl-L-homoserine <=> L-Cystathionine. O-Succinyl-L-homoserine + L-Cysteine <=> L-Cystathionine + Succinate (R03260, EC 2.5.1.48). Catalysed by cystathionine gamma-synthase: MYY_1455.
Step 6: From the product of step 3: L-Homoserine <=> O-Phospho-L-homoserine. ATP + L-Homoserine <=> ADP + O-Phospho-L-homoserine (R01771, EC 2.7.1.39). Catalysed by homoserine kinase: MYY_0928.
Step 7: O-Phospho-L-homoserine <=> L-Cystathionine. Reaction R13363. No gene is listed for this step.
Step 8: L-Cystathionine <=> L-Homocysteine. L-Cystathionine + H2O <=> L-Homocysteine + Ammonia + Pyruvate (R01286, EC 4.4.1.13). Catalysed by cysteine-S-conjugate beta-lyase: MYY_1454.
Step 9: L-Homocysteine <=> L-Methionine. 5-Methyltetrahydropteroyltri-L-glutamate + L-Homocysteine <=> Tetrahydropteroyltri-L-glutamate + L-Methionine (R04405, EC 2.1.1.14). Catalysed by 5-methyltetrahydropteroyltriglutamate--homocysteine methyltransferase: MYY_0639.

Deoxyribonucleotide biosynthesis, ADP/GDP/CDP/UDP => dATP/dGTP/dCTP/dUTP (module M00053, complete in this genome)
Step 1: ADP <=> dADP. dADP + Thioredoxin disulfide + H2O <=> Thioredoxin + ADP (R02017, EC 1.17.4.1). Catalysed by ribonucleoside-diphosphate reductase alpha chain: MYY_1053; ribonucleoside-diphosphate reductase beta chain: MYY_1052.
Step 2: dADP <=> dATP. ATP + dADP <=> ADP + dATP (R01137, EC 2.7.4.6). Catalysed by nucleoside-diphosphate kinase: MYY_1883.
Step 3: New starting compound: GDP <=> dGDP. dGDP + Thioredoxin disulfide + H2O <=> GDP + Thioredoxin (R02019, EC 1.17.4.1). Catalysed by ribonucleoside-diphosphate reductase alpha chain: MYY_1053; ribonucleoside-diphosphate reductase beta chain: MYY_1052.
Step 4: dGDP <=> dGTP. ATP + dGDP <=> ADP + dGTP (R01857, EC 2.7.4.6). Catalysed by nucleoside-diphosphate kinase: MYY_1883.
Step 5: New starting compound: CDP <=> dCDP. dCDP + Thioredoxin disulfide + H2O <=> Thioredoxin + CDP (R02024, EC 1.17.4.1). Catalysed by ribonucleoside-diphosphate reductase alpha chain: MYY_1053; ribonucleoside-diphosphate reductase beta chain: MYY_1052.
Step 6: dCDP <=> dCTP. ATP + dCDP <=> ADP + dCTP (R02326, EC 2.7.4.6). Catalysed by nucleoside-diphosphate kinase: MYY_1883.
Step 7: New starting compound: UDP <=> dUDP. dUDP + Thioredoxin disulfide + H2O <=> Thioredoxin + UDP (R02018, EC 1.17.4.1). Catalysed by ribonucleoside-diphosphate reductase alpha chain: MYY_1053; ribonucleoside-diphosphate reductase beta chain: MYY_1052.
Step 8: dUDP <=> dUTP. ATP + dUDP <=> ADP + dUTP (R02331, EC 2.7.4.6). Catalysed by nucleoside-diphosphate kinase: MYY_1883.

UDP-MurNAc biosynthesis, Fru-6P => UDP-MurNAc (module M00995, complete in this genome)
Step 1: D-Fructose 6-phosphate <=> D-Glucosamine 6-phosphate. L-Glutamine + D-Fructose 6-phosphate <=> L-Glutamate + D-Glucosamine 6-phosphate (R00768, EC 2.6.1.16). Catalysed by glutamine---fructose-6-phosphate transaminase (isomerizing): MYY_0347.
Step 2: D-Glucosamine 6-phosphate <=> alpha-D-Glucosamine 1-phosphate. alpha-D-Glucosamine 1-phosphate <=> D-Glucosamine 6-phosphate (R02060, EC 5.4.2.10). Catalysed by phosphoglucosamine mutase: glmM (MYY_1493).
Step 3: alpha-D-Glucosamine 1-phosphate <=> N-Acetyl-alpha-D-glucosamine 1-phosphate. Acetyl-CoA + alpha-D-Glucosamine 1-phosphate <=> CoA + N-Acetyl-alpha-D-glucosamine 1-phosphate (R05332, EC 2.3.1.157). Catalysed by bifunctional UDP-N-acetylglucosamine pyrophosphorylase / glucosamine-1-phosphate N-acetyltransferase: glmU (MYY_1217).
Step 4: N-Acetyl-alpha-D-glucosamine 1-phosphate <=> UDP-N-acetyl-alpha-D-glucosamine. UTP + N-Acetyl-alpha-D-glucosamine 1-phosphate <=> Diphosphate + UDP-N-acetyl-alpha-D-glucosamine (R00416, EC 2.7.7.23). Catalysed by bifunctional UDP-N-acetylglucosamine pyrophosphorylase / glucosamine-1-phosphate N-acetyltransferase: glmU.
Step 5: UDP-N-acetyl-alpha-D-glucosamine <=> UDP-N-acetyl-3-(1-carboxyvinyl)-D-glucosamine. Phosphoenolpyruvate + UDP-N-acetyl-alpha-D-glucosamine <=> UDP-N-acetyl-3-(1-carboxyvinyl)-D-glucosamine + Orthophosphate (R00660, EC 2.5.1.7). Catalysed by UDP-N-acetylglucosamine 1-carboxyvinyltransferase: MYY_1130, MYY_1889.
Step 6: UDP-N-acetyl-3-(1-carboxyvinyl)-D-glucosamine <=> UDP-N-acetylmuramate. UDP-N-acetylmuramate + NAD+ <=> UDP-N-acetyl-3-(1-carboxyvinyl)-D-glucosamine + NADH + H+ (R03191, EC 1.3.1.98). Catalysed by UDP-N-acetylmuramate dehydrogenase: murB (MYY_0900). Alternatively: UDP-N-acetylmuramate + NADP+ <=> UDP-N-acetyl-3-(1-carboxyvinyl)-D-glucosamine + NADPH + H+ (R03192, EC 1.3.1.98). Catalysed by UDP-N-acetylmuramate dehydrogenase: murB.

Tryptophan biosynthesis, chorismate => tryptophan (module M00023, complete in this genome)
Step 1: Chorismate <=> Anthranilate. Chorismate + Ammonia <=> Anthranilate + Pyruvate + H2O (R00985, EC 4.1.3.27). Catalysed by anthranilate synthase component I: MYY_1719; anthranilate synthase component II: MYY_1718. Alternatively: Chorismate + L-Glutamine <=> Anthranilate + Pyruvate + L-Glutamate (R00986, EC 4.1.3.27). Catalysed by anthranilate synthase component I: MYY_1719; anthranilate synthase component II: MYY_1718.
Step 2: Anthranilate <=> N-(5-Phospho-D-ribosyl)anthranilate. N-(5-Phospho-D-ribosyl)anthranilate + Diphosphate <=> Anthranilate + 5-Phospho-alpha-D-ribose 1-diphosphate (R01073, EC 2.4.2.18). Catalysed by anthranilate phosphoribosyltransferase: MYY_1717.
Step 3: N-(5-Phospho-D-ribosyl)anthranilate <=> 1-(2-Carboxyphenylamino)-1-deoxy-D-ribulose 5-phosphate (R03509, EC 5.3.1.24). Catalysed by phosphoribosylanthranilate isomerase: MYY_1715.
Step 4: 1-(2-Carboxyphenylamino)-1-deoxy-D-ribulose 5-phosphate <=> Indoleglycerol phosphate. 1-(2-Carboxyphenylamino)-1-deoxy-D-ribulose 5-phosphate <=> Indoleglycerol phosphate + CO2 + H2O (R03508, EC 4.1.1.48). Catalysed by indole-3-glycerol phosphate synthase: MYY_1716.
Step 5: Indoleglycerol phosphate <=> L-Tryptophan. L-Serine + Indoleglycerol phosphate <=> L-Tryptophan + D-Glyceraldehyde 3-phosphate + H2O (R02722, EC 4.2.1.20). Catalysed by tryptophan synthase alpha chain: MYY_1713; tryptophan synthase beta chain: MYY_1714.

Pyrimidine deoxyribonucleotide biosynthesis, UDP => dTTP (module M00938, complete in this genome)
Step 1: UDP <=> dUDP. Reaction R02018 (MYY_1053, MYY_1052), as in step 7 of module M00053.
Step 2: dUDP <=> dUTP. Reaction R02331 (MYY_1883), as in step 8 of module M00053.
Step 3: dUTP <=> dUMP. dUTP + H2O <=> dUMP + Diphosphate (R02100, EC 3.6.1.23). Catalysed by dUTP diphosphatase: MYY_0097.
Step 4: dUMP <=> dTMP. dUMP + 5,10-Methylenetetrahydrofolate <=> Dihydrofolate + dTMP (R02101, EC 2.1.1.45). Catalysed by thymidylate synthase: MYY_0714.
Step 5: dTMP <=> dTDP. ATP + dTMP <=> ADP + dTDP (R02094, EC 2.7.4.9). Catalysed by dTMP kinase: MYY_1266.
Step 6: dTDP <=> dTTP. ATP + dTDP <=> ADP + dTTP (R02093, EC 2.7.4.6). Catalysed by nucleoside-diphosphate kinase: MYY_1883.

Guanine ribonucleotide biosynthesis, IMP => GDP,GTP (module M00050, complete in this genome)
Step 1: IMP <=> Xanthosine 5'-phosphate. IMP + NAD+ + H2O <=> Xanthosine 5'-phosphate + NADH + H+ (R01130, EC 1.1.1.205). Catalysed by IMP dehydrogenase: MYY_2151.
Step 2: Xanthosine 5'-phosphate <=> GMP. ATP + Xanthosine 5'-phosphate + Ammonia <=> AMP + Diphosphate + GMP (R01230, EC 6.3.5.2). Catalysed by GMP synthase (glutamine-hydrolysing): MYY_0846. Alternatively: ATP + Xanthosine 5'-phosphate + L-Glutamine + H2O <=> AMP + Diphosphate + GMP + L-Glutamate (R01231, EC 6.3.5.2). Catalysed by GMP synthase (glutamine-hydrolysing): MYY_0846.
Step 3: GMP <=> GDP. ATP + GMP <=> ADP + GDP (R00332, EC 2.7.4.8). Catalysed by guanylate kinase: MYY_1657.
Step 4: GDP <=> GTP. ATP + GDP <=> ADP + GTP (R00330, EC 2.7.4.6). Catalysed by nucleoside-diphosphate kinase: MYY_1883.

Pyrimidine ribonucleotide biosynthesis, UMP => UDP/UTP,CDP/CTP (module M00052, complete in this genome)
Step 1: UMP <=> UDP. ATP + UMP <=> ADP + UDP (R00158, EC 2.7.4.22). Catalysed by uridylate kinase: pyrH (MYY_1261).
Step 2: UDP <=> UTP. ATP + UDP <=> ADP + UTP (R00156, EC 2.7.4.6). Catalysed by nucleoside-diphosphate kinase: MYY_1883.
Step 3: UTP <=> CTP. ATP + UTP + Ammonia <=> ADP + Orthophosphate + CTP (R00571, EC 6.3.4.2). Catalysed by CTP synthase: MYY_0562. Alternatively: ATP + UTP + L-Glutamine + H2O <=> ADP + Orthophosphate + CTP + L-Glutamate (R00573, EC 6.3.4.2). Catalysed by CTP synthase: MYY_0562.
Step 4: CTP <=> CDP. ATP + CDP <=> ADP + CTP (R00570, EC 2.7.4.6). Catalysed by nucleoside-diphosphate kinase: MYY_1883.

Pentose phosphate pathway, oxidative phase, glucose-6P => ribulose-5P (module M00006, complete in this genome)
Step 1: beta-D-Glucose 6-phosphate <=> D-Glucono-1,5-lactone 6-phosphate. beta-D-Glucose 6-phosphate + NADP+ <=> D-Glucono-1,5-lactone 6-phosphate + NADPH + H+ (R02736, EC 1.1.1.363, 1.1.1.49). Catalysed by glucose-6-phosphate 1-dehydrogenase: MYY_0997. Alternatively: beta-D-Glucose 6-phosphate + NAD+ <=> D-Glucono-1,5-lactone 6-phosphate + NADH + H+ (R10907, EC 1.1.1.363). Catalysed by glucose-6-phosphate 1-dehydrogenase: MYY_0997.
Step 2: D-Glucono-1,5-lactone 6-phosphate <=> 6-Phospho-D-gluconate. D-Glucono-1,5-lactone 6-phosphate + H2O <=> 6-Phospho-D-gluconate (R02035, EC 3.1.1.31). Catalysed by 6-phosphogluconolactonase: MYY_1434.
Step 3: 6-Phospho-D-gluconate <=> D-Ribulose 5-phosphate. 6-Phospho-D-gluconate + NADP+ <=> D-Ribulose 5-phosphate + CO2 + NADPH + H+ (R01528, EC 1.1.1.44). Catalysed by 6-phosphogluconate dehydrogenase: MYY_0452. Alternatively: 6-Phospho-D-gluconate + NAD+ <=> D-Ribulose 5-phosphate + CO2 + NADH + H+ (R10221, EC 1.1.1.343). Catalysed by 6-phosphogluconate dehydrogenase: MYY_0452.

Ascorbate degradation, ascorbate => D-xylulose-5P (module M00550, complete in this genome)
Step 1: Ascorbate <=> L-Ascorbate 6-phosphate. Protein N(pi)-phospho-L-histidine + Ascorbate <=> Protein histidine + L-Ascorbate 6-phosphate (R07671, EC 2.7.1.194). Catalysed by ascorbate PTS system EIIA or EIIAB component: MYY_1956; ascorbate PTS system EIIB component: MYY_1957, MYY_2051; ascorbate PTS system EIIC component: MYY_1958, MYY_2050.
Step 2: L-Ascorbate 6-phosphate <=> 3-Dehydro-L-gulonate 6-phosphate. L-Ascorbate 6-phosphate + H2O <=> 3-Dehydro-L-gulonate 6-phosphate (R07677, EC 3.1.1.-). Catalysed by L-ascorbate 6-phosphate lactonase: MYY_1951.
Step 3: 3-Dehydro-L-gulonate 6-phosphate <=> L-Xylulose 5-phosphate. 3-Dehydro-L-gulonate 6-phosphate + H+ <=> L-Xylulose 5-phosphate + CO2 (R07125, EC 4.1.1.85). Catalysed by 3-dehydro-L-gulonate-6-phosphate decarboxylase: ulaD (MYY_1955).
Step 4: L-Xylulose 5-phosphate <=> L-Ribulose 5-phosphate. L-Ribulose 5-phosphate <=> L-Xylulose 5-phosphate (R03244, EC 5.1.3.22). Catalysed by L-ribulose-5-phosphate 3-epimerase: MYY_1954.
Step 5: L-Ribulose 5-phosphate <=> D-Xylulose 5-phosphate (R05850, EC 5.1.3.4). Catalysed by L-ribulose-5-phosphate 4-epimerase: araD (MYY_1953).

Adenine ribonucleotide biosynthesis, IMP => ADP,ATP (module M00049, complete in this genome)
Step 1: IMP <=> N6-(1,2-Dicarboxyethyl)-AMP. GTP + IMP + L-Aspartate <=> GDP + Orthophosphate + N6-(1,2-Dicarboxyethyl)-AMP (R01135, EC 6.3.4.4). Catalysed by adenylosuccinate synthase: MYY_0047.
Step 2: N6-(1,2-Dicarboxyethyl)-AMP <=> AMP. N6-(1,2-Dicarboxyethyl)-AMP <=> Fumarate + AMP (R01083, EC 4.3.2.2). Catalysed by adenylosuccinate lyase: MYY_0131.
Step 3: AMP <=> ADP. ATP + AMP <=> 2 ADP (R00127, EC 2.7.4.3). Catalysed by adenylate kinase: MYY_0312.
Step 4: ADP <=> ATP. ATP + NDP <=> ADP + Nucleoside triphosphate (R00331, EC 2.7.4.6). Catalysed by nucleoside-diphosphate kinase: MYY_1883.

C1-unit interconversion, prokaryotes (module M00140, complete in this genome)
Step 1: Tetrahydrofolate <=> 5,10-Methylenetetrahydrofolate. 5,10-Methylenetetrahydrofolate + Glycine + H2O <=> Tetrahydrofolate + L-Serine (R00945, EC 2.1.2.1). Catalysed by glycine hydroxymethyltransferase: glyA (MYY_1083).
Step 2: 5,10-Methylenetetrahydrofolate <=> 5,10-Methenyltetrahydrofolate. 5,10-Methylenetetrahydrofolate + NADP+ <=> 5,10-Methenyltetrahydrofolate + NADPH (R01220, EC 1.5.1.5). Catalysed by methylenetetrahydrofolate dehydrogenase (NADP+) / methenyltetrahydrofolate cyclohydrolase: MYY_1370.
Step 3: 5,10-Methenyltetrahydrofolate <=> 10-Formyltetrahydrofolate. 5,10-Methenyltetrahydrofolate + H2O <=> 10-Formyltetrahydrofolate + H+ (R01655, EC 3.5.4.9). Catalysed by methylenetetrahydrofolate dehydrogenase (NADP+) / methenyltetrahydrofolate cyclohydrolase: MYY_1370.
Step 4: 10-Formyltetrahydrofolate <=> Tetrahydrofolate. Tetrahydrofolate + Formate + ATP <=> ADP + Orthophosphate + 10-Formyltetrahydrofolate (R00943, EC 6.3.4.3). Catalysed by formate--tetrahydrofolate ligase: MYY_1010.

Coenzyme A biosynthesis, pantothenate => CoA (module M00120, complete in this genome)
Step 1: Pantothenate <=> D-4'-Phosphopantothenate. ATP + Pantothenate <=> ADP + D-4'-Phosphopantothenate (R03018, EC 2.7.1.33). Catalysed by type I pantothenate kinase: MYY_1358.
Step 2: D-4'-Phosphopantothenate <=> (R)-4'-Phosphopantothenoyl-L-cysteine. CTP + D-4'-Phosphopantothenate + L-Cysteine <=> CMP + Diphosphate + (R)-4'-Phosphopantothenoyl-L-cysteine (R04231, EC 6.3.2.5). Catalysed by phosphopantothenate---cysteine ligase (CTP): MYY_1009.
Step 3: (R)-4'-Phosphopantothenoyl-L-cysteine <=> Pantetheine 4'-phosphate. (R)-4'-Phosphopantothenoyl-L-cysteine <=> Pantetheine 4'-phosphate + CO2 (R03269, EC 4.1.1.36). Catalysed by phosphopantothenoylcysteine decarboxylase: MYY_1008.
Step 4: Pantetheine 4'-phosphate <=> Dephospho-CoA. ATP + Pantetheine 4'-phosphate <=> Diphosphate + Dephospho-CoA (R03035, EC 2.7.7.3). Catalysed by pantetheine-phosphate adenylyltransferase: MYY_1891.
Step 5: Dephospho-CoA <=> CoA. ATP + Dephospho-CoA <=> ADP + CoA (R00130, EC 2.7.1.24). Catalysed by dephospho-CoA kinase: MYY_1233.

Galactose degradation, Leloir pathway, galactose => alpha-D-glucose-1P (module M00632, complete in this genome)
Step 1: D-Galactose <=> alpha-D-Galactose (R10619, EC 5.1.3.3). Catalysed by aldose 1-epimerase: MYY_0140.
